One subsystem of RA12 (SystemsBioinformatics/pub-data), a genome-scale metabolic model of Pseudomonas putida KT2440: 4 reactions and 6 genes.

1. dTTP:alpha-D-glucose-1-phosphate thymidylyltransferase, EC 2.7.7.24
   D-Glucose 1-phosphate + dTTP <=> Diphosphate + dTDP-glucose  (system)
   Genes: PP_1783
   Note: Included by getKEGGModelFromOrganism (without HMMs)

2. dTDPglucose 4,6-hydro-lyase, EC 4.2.1.46
   dTDP-glucose <=> H2O + dTDP-4-oxo-6-deoxy-D-glucose  (system)
   Genes: PP_1785
   Note: Included by getKEGGModelFromOrganism (without HMMs)

3. dTDP-4-dehydro-6-deoxy-alpha-D-glucose 3,5-epimerase;, EC 5.1.3.13
   dTDP-4-oxo-6-deoxy-D-glucose <=> dTDP-4-dehydro-beta-L-rhamnose  (system)
   Genes: PP_0265 or PP_1782
   Note: Included by getKEGGModelFromOrganism (without HMMs)

4. dTDP-beta-L-rhamnose:NADP+ 4-oxidoreductase;, EC 1.1.1.133
   NADP+ + dTDP-L-rhamnose <=> NADPH + H+ + dTDP-4-dehydro-beta-L-rhamnose  (system)
   Genes: PP_0500 or PP_1784
   Note: Included by getKEGGModelFromOrganism (without HMMs)

Subsystem: Polyketide sugar unit biosynthesis